Cardiolipin Biosynthesis CL(18:2(9Z,12Z)/18:2(9Z,12Z)/18:3(9Z,12Z,15Z)/22:1(13Z)) (SMP0081922, PW082938)

Organism: Arabidopsis thaliana
Category: Metabolic

Reactions and transport:
1. NADH + Dihydroxyacetone phosphate + Hydrogen Ion => NAD + Glycerol 3-phosphate; enzyme: Glycerol-3-phosphate dehydrogenase [NAD(+)], chloroplastic (DHAPRD)
2. Linoleoyl-CoA + Glycerol 3-phosphate => Coenzyme A + LPA(18:2(9Z,12Z)/0:0); enzyme: glycerol-3-phosphate acyltransferase 1 (GPAT1)
3. Linoleoyl-CoA + LPA(18:2(9Z,12Z)/0:0) => Coenzyme A + PA(18:2(9Z,12Z)/18:2(9Z,12Z)); enzyme: 1-acyl-sn-glycerol-3-phosphate acyltransferase 3 (LPAT3)
4. Transport: PA(18:2(9Z,12Z)/18:2(9Z,12Z)) [Mitochondrial Outer Membrane] => PA(18:2(9Z,12Z)/18:2(9Z,12Z)) [Mitochondrial Inner Membrane]
5. Cytidine triphosphate + PA(18:2(9Z,12Z)/18:2(9Z,12Z)) => CDP-DG(18:2(9Z,12Z)/18:2(9Z,12Z)) + Pyrophosphate; enzyme: Phosphatidate cytidylyltransferase 1 (CDS1); EC 2.7.7.41
6. CDP-DG(18:2(9Z,12Z)/18:2(9Z,12Z)) + Glycerol 3-phosphate => Cytidine monophosphate + PGP(18:2(9Z,12Z)/18:2(9Z,12Z)); enzyme: CDP-diacylglycerol--glycerol-3-phosphate 3-phosphatidyltransferase 1, chloroplastic (PGP1); EC 2.7.8.5
7. Water + PGP(18:2(9Z,12Z)/18:2(9Z,12Z)) => Phosphate + PG(18:2(9Z,12Z)/18:2(9Z,12Z)); enzyme: Putative dual specificity protein phosphatase DSP8 (AT2G35680)
8. CDP-DG(18:3(9Z,12Z,15Z)/22:1(13Z)) + PG(18:2(9Z,12Z)/18:2(9Z,12Z)) => Cytidine monophosphate + CL(18:2(9Z,12Z)/18:2(9Z,12Z)/18:3(9Z,12Z,15Z)/22:1(13Z)); enzyme: Cardiolipin synthase (CMP-forming), mitochondrial (CLS)

Linked pathways:
Glycolysis via Dihydroxyacetone phosphate

Proteins:
Cardiolipin synthase (CMP-forming), mitochondrial (CLS, Q93YW7); Phosphatidate cytidylyltransferase 1 (CDS1, O04928); 1-acyl-sn-glycerol-3-phosphate acyltransferase 3 (LPAT3, Q9SYC8); Putative dual specificity protein phosphatase DSP8 (AT2G35680, Q9ZQP1); glycerol-3-phosphate acyltransferase 1 (GPAT1, Q9SHJ5); CDP-diacylglycerol--glycerol-3-phosphate 3-phosphatidyltransferase 1, chloroplastic (PGP1, O80952); Glycerol-3-phosphate dehydrogenase [NAD(+)] 1, chloroplastic (DHAPRD, Q9SCX9)

Metabolites:
CDP-DG(18:2(9Z,12Z)/18:2(9Z,12Z)); CDP-DG(18:3(9Z,12Z,15Z)/22:1(13Z)); CL(18:2(9Z,12Z)/18:2(9Z,12Z)/18:3(9Z,12Z,15Z)/22:1(13Z)); Coenzyme A; Cytidine monophosphate; Cytidine triphosphate; Dihydroxyacetone phosphate; Glycerol 3-phosphate; Hydrogen Ion; LPA(18:2(9Z,12Z)/0:0); Linoleoyl-CoA; NAD; NADH; PA(18:2(9Z,12Z)/18:2(9Z,12Z)); PG(18:2(9Z,12Z)/18:2(9Z,12Z)); PGP(18:2(9Z,12Z)/18:2(9Z,12Z)); Phosphate; Pyrophosphate; Water

Description:
Cardiolipin (CL) is an important component of the inner mitochondrial membrane, and it is essential for the optimal function of numerous enzymes that are involved in mitochondrial energy metabolism (Wikipedia). Cardiolipin biosynthesis occurs mainly in the mitochondria. All membrane-localized enzymes are coloured dark green in the image. First, dihydroxyacetone phosphate (or glycerone phosphate) from glycolysis is used by the chloroplastic enzyme glycerol-3-phosphate dehydrogenase [NAD(+)] to synthesize sn-glycerol 3-phosphate. Second, the mitochondrial enzyme glycerol-3-phosphate acyltransferase esterifies an acyl-group to the sn-1 position of sn-glycerol 3-phosphate to form 1-acyl-sn-glycerol 3-phosphate (lysophosphatidic acid or LPA). Third, the enzyme 1-acyl-sn-glycerol-3-phosphate acyltransferase converts LPA into phosphatidic acid (PA or 1,2-diacyl-sn-glycerol 3-phosphate) by esterifying an acyl-group to the sn-2 position of the glycerol backbone. PA is then transferred to the inner mitochondrial membrane to continue cardiolipin synthesis. Fourth, magnesium-dependent phosphatidate cytidylyltransferase catalyzes the conversion of PA into CDP-diacylglycerol. Fifth, CDP-diacylglycerol--glycerol-3-phosphate 3-phosphatidyltransferase synthesizes phosphatidylglycerophosphate (PGP). Sixth, phosphatidylglycerophosphatase and protein-tyrosine phosphatase dephosphorylates PGP to form phosphatidylglycerol (PG). Last, cardiolipin synthase catalyzes the synthesis of cardiolipin by transferring a phosphatidyl group from a second CDP-diacylglycerol to PG. It requires a divalent metal cation cofactor.

References:
PMID 22409430, PMID 22303259